Histidine metabolism in Bacillus subtilis subsp. subtilis str. 168
Subsystem of PmegMOA_fromBsubt (HSalasPedr/TFM_HugoSalas), a genome-scale metabolic model of Bacillus subtilis subsp. subtilis str. 168. It holds 6 reactions and 5 genes.
The model file names no subsystems; reactions are grouped by the subsystem or pathway that their identifiers have in BiGG, VMH, KEGG or MetaCyc, so a group may be only a fragment of its pathway.

reaction | equation | compartment | EC | gene rule | PMID
ALLTAHr: Allantoate amidinohydrolase  reversible | Allantoate + H2O <-> (-)-Ureidoglycolate + Urea | cytosol | 3.5.3.4 | - | -
HISTD: Histidinol dehydrogenase | H2O + L-Histidinol + 2 Nicotinamide adenine dinucleotide -> 3 H+ + L-Histidine + 2 Nicotinamide adenine dinucleotide - reduced | cytosol | 1.1.1.23 | hisD [BSU_34910] | -
PRMICI: 1-(5-phosphoribosyl)-5-[(5-phosphoribosylamino)methylideneamino)imidazole-4-carboxamide isomerase | 1-(5-Phosphoribosyl)-5-[(5-phosphoribosylamino)methylideneamino]imidazole-4-carboxamide <-> 5-[(5-phospho-1-deoxyribulos-1-ylamino)methylideneamino]-1-(5-phosphoribosyl)imidazole-4-carboxamide | cytosol | 5.3.1.16 | hisA [BSU_34880] | -
PRPPS: Phosphoribosylpyrophosphate synthetase | ATP + Alpha-D-Ribose 5-phosphate <-> AMP + H+ + 5-Phospho-alpha-D-ribose 1-diphosphate | cytosol | 2.7.6.1 | prs [BSU_00510] | -
ATPPRT: ATP phosphoribosyltransferase | ATP + 5-Phospho-alpha-D-ribose 1-diphosphate <-> Diphosphate + 1-(5-Phosphoribosyl)-ATP | cytosol | 2.4.2.17 | hisG [BSU_34920] | -
PRATPP: Phosphoribosyl-ATP pyrophosphatase | H2O + 1-(5-Phosphoribosyl)-ATP -> H+ + Diphosphate + 1-(5-Phosphoribosyl)-AMP | cytosol | 3.6.1.31 | hisIE [BSU_34860] | -